One subsystem of AGORA2 Streptococcus pneumoniae GA47502, a genome-scale metabolic model of Streptococcus pneumoniae GA47502, version 2.01: 15 reactions and 18 genes.

1. acetaldehyde dehydrogenase (acetylating), EC 1.2.1.10
   Acetaldehyde + CoA + NAD+ ⇌ Acetyl-CoA + H+ + NADH  (cytosol)
   Genes: SPAR98_RS14035
   MetaNetX MNXR353

2. Acetyl-CoA:carbon-dioxide ligase (ADP-forming), EC 6.4.1.2
   Acetyl-CoA + Carboxybiotin-carboxyl-carrier protein → Holocarboxylase (biotin covalent bound to Lys residue of apoC) + Malonyl-CoA  (cytosol)
   Genes: SPAR98_RS05805 and SPAR98_RS05800
   MetaNetX MNXR48676

3. phosphotransacetylase, EC 2.3.1.8
   Acetyl-CoA + phosphate ⇌ Acetyl phosphate + CoA  (cytosol)
   Genes: SPAR98_RS09250
   MetaNetX MNXR4502

4. acetate kinase, EC 2.7.2.1
   Acetate + ATP ⇌ Acetyl phosphate + ADP  (cytosol)
   Genes: SPAR98_RS14120
   MetaNetX MNXR390

5. alcohol dehydrogenase (glycerol), EC 1.1.1.1
   D-Glyceraldehyde + H+ + NADH ⇌ Glycerol + NAD+  (cytosol)
   Genes: SPAR98_RS14035 or SPAR98_RS05280 or SPAR98_RS13035
   MetaNetX MNXR68334

6. Lactaldehyde Dehydrogenase, EC 1.2.1.22
   H2O + (S)-lactaldehyde + NAD+ → 2 H+ + L-lactate + NADH  (cytosol)
   Genes: SPAR98_RS14720
   Rhea 14280; KEGG R01446; MetaNetX MNXR101018

7. L-Lactate dehydrogenase, irreversible
   2 Ferricytochrome c + L-lactate → 2 Ferrocytochrome C + 2 H+ + Pyruvate  (cytosol)
   Genes: SPAR98_RS09700

8. pyruvate formate lyase, EC 2.3.1.54
   CoA + Pyruvate → Acetyl-CoA + Formate  (cytosol)
   Genes: (SPAR98_RS05120 or SPAR98_RS05945) or (SPAR98_RS13705 or SPAR98_RS05090)
   MetaNetX MNXR4175

9. pyruvate oxidase, EC 1.2.3.3
   H+ + O2 + phosphate + Pyruvate → Acetyl phosphate + CO2 + Hydrogen peroxide  (cytosol)
   Genes: SPAR98_RS07200
   MetaNetX MNXR4372

10. L-Lactate dehydrogenase (ubiquinone), EC 1.1.2.3
   L-lactate + Ubiquinone-8 → Pyruvate + Ubiquinol-8  (cytosol)
   Genes: SPAR98_RS09700
   MetaNetX MNXR55668

11. L-Lactate dehydrogenase (menaquinone), EC 1.1.2.3
   L-lactate + Menaquinone 8 → Menaquinol 8 + Pyruvate  (cytosol)
   Genes: SPAR98_RS09700
   MetaNetX MNXR69304

12. phosphoenolpyruvate carboxylase, reversible, EC 4.1.1.31
   H+ + Oxaloacetate + phosphate ⇌ CO2 + H2O + Phosphoenolpyruvate  (cytosol)
   Genes: SPAR98_RS09065
   MetaNetX MNXR4381

13. Dihydroxyacetone phosphotransferase, EC 2.7.1.121
   glycerone + Phosphoenolpyruvate → Dihydroxyacetone phosphate + Pyruvate  (cytosol)
   Genes: SPAR98_RS09500 or SPAR98_RS09500
   MetaNetX MNXR1539

14. Hydroxyacylglutathione Hydrolase, EC 3.1.2.6
   H2O + (R)-S-lactoylglutathionate(1-) → Reduced glutathione + H+ + D-lactate  (cytosol)
   Genes: SPAR98_RS12015
   Rhea 25248; KEGG R01736; MetaNetX MNXR100353

15. Lactoylglutathione Lyase, EC 4.4.1.5
   Reduced glutathione + methylglyoxal → (R)-S-lactoylglutathionate(1-)  (cytosol)
   Genes: SPAR98_RS08315
   Rhea 19072; KEGG R02530; MetaNetX MNXR100355

Genes: SPAR98_RS14035, SPAR98_RS05805, SPAR98_RS05800, SPAR98_RS14120, SPAR98_RS05280, SPAR98_RS13035, SPAR98_RS09500, SPAR98_RS12015, SPAR98_RS14720, SPAR98_RS08315, SPAR98_RS09700, SPAR98_RS05120, SPAR98_RS05945, SPAR98_RS13705, SPAR98_RS05090, SPAR98_RS09065, SPAR98_RS09250, SPAR98_RS07200

Subsystem: Pyruvate metabolism